cell-surface glycoconjugate-linked phosphocholine biosynthesis in an organism or community that the file does not name
Subsystem of Clostridium_sp_M62 (aitorres2/Analysis-of-Metabolic-Interactions-in-a-Synthetic-Consortium-Including-Butyrogenic-Gut-Microbes), a genome-scale metabolic model of an organism or community that the file does not name. It holds 3 reactions and 2 genes.

1. ATP:choline phosphotransferase, EC 2.7.1.32
   ATP + Choline → H+ + ADP + Phosphocholine  (cytosol)
   Genes: contig_36_109523_111052

2. CTP:choline-phosphate cytidylyltransferase, EC 2.7.7.15
   CTP + Phosphocholine ⇌ PPi + CDPcholine  (cytosol)
   Genes: contig_35_73012_72314

3. CTP:choline-phosphate cytidylyltransferase, EC 2.7.7.15
   CTP + 2-Trimethylaminoethylphosphonate ⇌ PPi + CMP-2-trimethylaminoethylphosphonate  (cytosol)
   Genes: contig_35_73012_72314

Genes: contig_36_109523_111052, contig_35_73012_72314